pyrimidine deoxyribonucleosides salvage in an organism or community that the file does not name
Subsystem of filtered-Reactions.tbl (DriesClose/Validation-PaRMMoSaHN), a genome-scale metabolic model of an organism or community that the file does not name. It holds 11 reactions and 3 genes.

reaction | equation | compartment | EC | gene rule | PMID
rxn00134_c0: ATP:adenosine 5'-phosphotransferase | ATP + Adenosine => H+ + ADP + AMP | cytosol | 2.7.1.74 | - | -
rxn01143_c0: ATP:thymidine 5'-phosphotransferase | ATP + Thymidine => H+ + ADP + dTMP | cytosol | 2.7.1.145, 2.7.1.21, 2.7.1.75 | KDHFCO_02955 | -
rxn11007_c0: TMDSf | 5-10-Methylenetetrahydrofolate + dUMP + FMNH2 <=> H+ + FMN + Tetrahydrofolate + dTMP | cytosol | 2.1.1.45 | KDHFCO_05035 | -
rxn01220_c0: ATP:deoxycitidine 5'-phosphotransferase | ATP + Deoxycytidine => H+ + ADP + dCMP | cytosol | 2.7.1.74 | - | -
rxn01368_c0: Cytidine aminohydrolase | H2O + H+ + Cytidine => NH3 + Uridine | cytosol | 3.5.4.5, 3.5.4.14 | KDHFCO_05575 | -
rxn01668_c0: NTP:deoxycitidine 5'-phosphotransferase | Deoxycytidine + NTP => H+ + dCMP + NDP | cytosol | 2.7.1.74 | - | -
rxn01800_c0: Deoxycytidine aminohydrolase | H2O + H+ + Deoxycytidine => NH3 + Deoxyuridine | cytosol | 3.5.4.5, 3.5.4.14 | KDHFCO_05575 | -
rxn01518_c0: ATP:deoxyuridine 5'-phosphotransferase | ATP + Deoxyuridine => H+ + ADP + dUMP | cytosol | 2.7.1.145, 2.7.1.21, 2.7.1.75 | KDHFCO_02955 | -
rxn01520_c0: 5,10-Methylenetetrahydrofolate:dUMP C-methyltransferase | 5-10-Methylenetetrahydrofolate + dUMP => Dihydrofolate + dTMP | cytosol | 2.1.1.45 | KDHFCO_05035 | -
rxn11749_c0: 5'-deoxy-5-fluorocytidine aminohydrolase | H2O + H+ + 5'-Deoxy-5-fluorocytidine => NH3 + Doxifluridine | cytosol | 3.5.4.5, 3.5.4.14 | KDHFCO_05575 | -
rxn11761_c0: ATP:5-fluorodeoxyuridine 5'-phosphotransferase | ATP + Floxuridine => ADP + 5-Fluorodeoxyuridine monophosphate | cytosol | 2.7.1.145, 2.7.1.21, 2.7.1.75 | KDHFCO_02955 | -

Genes: KDHFCO_02955, KDHFCO_05575, KDHFCO_05035